AGORA2 Staphylococcus aureus A6224: Purine catabolism
Organism: Staphylococcus aureus A6224
10 reactions and 9 genes.

reaction | equation | compartment | EC | gene rule | PMID
5aizc decarboxylase | 5-amino-1-(5-phospho-D-ribosyl)imidazole-4-carboxylate + H+ => 5-amino-1-(5-phospho-D-ribosyl)imidazole + CO2 | cytosol | 4.1.1.21 | (SAHG_RS15685 and SAHG_RS15680) or SAHG_RS15680 or SAHG_RS15685 | -
adenosine hydrolase | Adenosine + H2O => Adenine + D-ribose | cytosol | 3.2.2.8 | SAHG_RS09255 | -
Purine-Nucleoside Phosphorylase (Deoxyadenosine) | 2-deoxyadenosine + phosphate <=> 2-Deoxy-D-ribose 1-phosphate + Adenine | cytosol | 2.4.2.1 | SAHG_RS08140 or SAHG_RS05090 | -
Purine-Nucleoside Phosphorylase (Deoxyguanosine) | Deoxyguanosine + phosphate <=> 2-Deoxy-D-ribose 1-phosphate + Guanine | cytosol | 2.4.2.1, 2.4.2.4 | SAHG_RS05090 or SAHG_RS08140 | -
Purine-Nucleoside Phosphorylase (Deoxyinosine) | Deoxyinosine + phosphate <=> 2-Deoxy-D-ribose 1-phosphate + Hypoxanthine | cytosol | 2.4.2.1, 2.4.2.4 | SAHG_RS08140 or SAHG_RS05090 | -
Purine-Nucleoside Phosphorylase (Inosine) | Inosine + phosphate <=> Hypoxanthine + alpha-D-Ribose 1-phosphate | cytosol | 2.4.2.1, 2.4.2.15 | SAHG_RS08140 or SAHG_RS05090 | -
Purine-Nucleoside Phosphorylase (Guanosine) | Guanosine + phosphate <=> Guanine + alpha-D-Ribose 1-phosphate | cytosol | 2.4.2.1, 2.4.2.15 | SAHG_RS05090 or SAHG_RS08140 | -
5-Nucleotidase (IMP) | H2O + IMP => Inosine + phosphate | cytosol | 3.1.3.5, 3.1.3.99 | SAHG_RS11815 | -
xanthine phosphoribosyltransferase | 5-Phospho-alpha-D-ribose 1-diphosphate + Xanthine => Diphosphate + Xanthosine 5-phosphate | cytosol | 2.4.2.22, 2.4.2.8 | 553568.3.429.peg | -
Xanthine phosphoribosyltransferase, reversible | Diphosphate + Xanthosine 5-phosphate <=> 5-Phospho-alpha-D-ribose 1-diphosphate + Xanthine | cytosol | 2.4.2.22, 2.4.2.8 | SAHG_RS06610 or SAHG_RS07080 | -